One subsystem of AGORA2 Bacteroides stercoris CC31F, a genome-scale metabolic model of Bacteroides stercoris CC31F, version 2.01: 19 reactions and 45 genes.

1. N-Acetylneuraminate 9-Phosphate Pyruvate-Lyase (Pyruvate-Phosphorylating), EC 2.5.1.57
   N-acetyl-D-mannosamine 6-phosphate(2-) + H2O + Phosphoenolpyruvate -> N-Acetylneuraminate 9-phosphate + phosphate  (cytosol)
   Genes: WP_016660936.1

2. N-Acetylglucosamine-6-Phosphate Deacetylase, EC 3.5.1.25
   N-acetyl-D-glucosamine 6-phosphate(2-) + H2O -> Acetate + D-Glucosamine 6-phosphate  (cytosol)
   Genes: WP_016661333.1 or HMPREF1181_RS12440 or HMPREF1181_RS04605 or WP_016662345.1

3. Glucosamine-6-Phosphate Deaminase, EC 3.5.99.6
   D-Glucosamine 6-phosphate + H2O -> D-Fructose 6-phosphate + Ammonium  (cytosol)
   Genes: HMPREF1181_RS08765 or HMPREF1181_RS04610 or WP_016661868.1 or WP_005654884.1

4. Glutamine-Fructose-6-Phosphate Transaminase, EC 2.6.1.16
   D-Fructose 6-phosphate + L-glutamine -> D-Glucosamine 6-phosphate + L-glutamate  (cytosol)
   Genes: 1073351.3.3376.peg

5. Hexosaminidase, EC 3.2.1.52
   N,N-diacetylchitobiose + H2O <-> 2 N-acetyl-D-glucosamine  (cytosol)
   Genes: HMPREF1181_RS10065 or HMPREF1181_RS03630 or HMPREF1181_RS05420 or HMPREF1181_RS02820 or HMPREF1181_RS10070 or HMPREF1181_RS05390 or HMPREF1181_RS00290 or HMPREF1181_RS07825 or HMPREF1181_RS04090 or HMPREF1181_RS04085 or WP_005656116.1

6. N-Acetylglucosamine 2-Epimerase, EC 5.1.3.8
   N-acetyl-D-glucosamine <-> N-acetyl-D-mannosamine  (cytosol)
   Genes: HMPREF1181_RS10115 or WP_016661258.1 or HMPREF1181_RS04095 or WP_016662049.1

7. N-acetylneuraminate synthase, EC 2.5.1.56, 4.1.3.19
   N-acetyl-D-mannosamine + H2O + Phosphoenolpyruvate -> N-acetylneuraminate + phosphate  (cytosol)
   Genes: HMPREF1181_RS01305 or WP_016660936.1

8. UDP-N-acetyl-D-glucosamine 2-epimerase (Hydrolysis), EC 3.2.1.183, 5.1.3.14, 5.1.3.7
   H2O + UDP-N-acetyl-alpha-D-glucosamine(2-) <-> N-acetyl-D-mannosamine + H+ + UDP  (cytosol)
   Genes: WP_016662694.1 or WP_005653550.1 or HMPREF1181_RS14875 or HMPREF1181_RS16960

9. N-Acetyl-D-glucosamine amidohydrolase
   N-acetyl-D-glucosamine + H2O -> Acetate + D-Glucosamine  (cytosol)
   Genes: HMPREF1181_RS06370

10. Hexokinase (D-Glucosamine:ATP), EC 2.7.1.1, 2.7.1.8
   ATP + D-Glucosamine -> ADP + D-Glucosamine 6-phosphate + H+  (cytosol)

11. CDPglucose 4,6-hydro-lyase, EC 4.2.1.45
   CDPglucose -> CDP-4-dehydro-6-deoxy-D-glucose + H2O  (cytosol)
   Genes: HMPREF1181_RS00360 or WP_016660782.1

12. UDPglucosamine 4-epimerase
   UDP-glucosamine <-> UDP-galactosamine  (cytosol)
   Genes: WP_016660918.1 or WP_005653469.1 or HMPREF1181_RS15095

13. UDP-N-Acetylglucosamine Diphosphorylase, EC 2.7.7.23
   N-Acetyl-D-glucosamine 1-phosphate + H+ + UTP -> Diphosphate + UDP-N-acetyl-alpha-D-glucosamine(2-)  (cytosol)

14. UDP-N-acetylglucosamine 2-epimerase, EC 5.1.3.14
   UDP-N-acetyl-alpha-D-glucosamine(2-) <-> UDP-N-acetyl-D-mannosamine  (cytosol)
   Genes: HMPREF1181_RS16960 or WP_016662694.1 or HMPREF1181_RS14875 or WP_005653550.1

15. beta-1,4-N-acetylmannosaminyltransferase, EC 2.4.1.187
   UDP-N-acetyl-D-mannosamine + Undecaprenyl diphospho N-acetyl-glucosamine <-> N-Acetyl-beta-D-mannosaminyl-1,4-N-acetyl-D- glucosaminyldiphosphoundecaprenol + H+ + UDP  (cytosol)
   Genes: HMPREF1181_RS12610

16. UDP-N-Acetylglucosamine 4-Epimerase, EC 5.1.3.7
   UDP-N-acetyl-alpha-D-glucosamine(2-) <-> UDP-N-acetyl-D-galactosamine(2-)  (cytosol)
   Genes: WP_005653469.1 or WP_016660918.1 or HMPREF1181_RS15095

17. UDP-N-acetylglucosamine acyltransferase, EC 2.3.1.129
   (R)-3-Hydroxytetradecanoyl-[acyl-carrier protein] + UDP-N-acetyl-alpha-D-glucosamine(2-) <-> acyl carrier protein + UDP-3-O-(3-hydroxytetradecanoyl)-N-acetylglucosamine  (cytosol)
   Genes: WP_005658004.1 or HMPREF1181_RS06375 or WP_005655915.1 or HMPREF1181_RS02350

18. UDP-N-acetylglucosamine 1-carboxyvinyltransferase (EC 2.5.1.7)
   Phosphoenolpyruvate + UDP-N-acetyl-alpha-D-glucosamine(2-) <-> phosphate + UDP-N-acetyl-3-O-(1-carboxyvinyl)-D-glucosamine  (cytosol)
   Genes: WP_016661751.1 or HMPREF1181_RS07885

19. UDPgalactopyranose mutase, EC 5.4.99.9
   UDP-D-galactose(2-) -> UDP-D-galacto-1,4-furanose  (cytosol)
   Genes: WP_016661059.1 or HMPREF1181_RS02505

Genes: HMPREF1181_RS10115, WP_016661258.1, HMPREF1181_RS04095, WP_016662049.1, HMPREF1181_RS06370, WP_016660936.1, HMPREF1181_RS01305, WP_016661333.1, HMPREF1181_RS12440, HMPREF1181_RS04605, WP_016662345.1, HMPREF1181_RS10065, HMPREF1181_RS03630, HMPREF1181_RS05420, HMPREF1181_RS02820, HMPREF1181_RS10070, HMPREF1181_RS05390, HMPREF1181_RS00290, HMPREF1181_RS07825, HMPREF1181_RS04090, HMPREF1181_RS04085, WP_005656116.1, HMPREF1181_RS00360, WP_016660782.1, WP_016660918.1, WP_005653469.1, HMPREF1181_RS15095, HMPREF1181_RS08765, HMPREF1181_RS04610, WP_016661868.1, WP_005654884.1, 1073351.3.3376.peg, HMPREF1181_RS12610, HMPREF1181_RS16960, WP_016662694.1, HMPREF1181_RS14875, WP_005653550.1, WP_005658004.1, HMPREF1181_RS06375, WP_005655915.1, HMPREF1181_RS02350, WP_016661751.1, HMPREF1181_RS07885, WP_016661059.1, HMPREF1181_RS02505

Subsystem: Aminosugar metabolism